Lreu_merged_gapfiled (Lactobacillus_reuteri_MM41A_GEM): Anaplerotic Reactions
Organism: Limosilactobacillus reuteri
3 reactions and 5 genes.
The model file names no subsystems; reactions are grouped by the subsystem or pathway that their identifiers have in BiGG, VMH, KEGG or MetaCyc, so a group may be only a fragment of its pathway.

1. Inorganic diphosphatase, EC 3.6.1.1
   H2O + Diphosphate → H+ + 2 Phosphate  (cytosol)
   Genes: MBLCLPDI_00873 or (MBLCLPDI_00222 or b2744_missing or b4226_missing)

2. Malic enzyme (NAD), EC 1.1.1.38, 1.1.1.39
   L-Malate + NAD+ → CO2 + NADH + Pyruvate  (cytosol)
   Genes: MBLCLPDI_01690

3. Inorganic triphosphatase, EC 3.6.1.25
   H2O + Inorganic triphosphate → H+ + Phosphate + Diphosphate  (cytosol)
   Genes: MBLCLPDI_00222 or b2744_missing